Pathway: Glycolysis / Gluconeogenesis - Paenibacillus sp. Y412MC10
KEGG pathway gym00010
Organism: Paenibacillus sp. Y412MC10 (Prokaryotes > Bacteria > Bacilli > Paenibacillus)
Genes are placed on KEGG's reference pathway by orthology. The organism may not use every step.
Class: Metabolism > Carbohydrate metabolism

Glycolysis is the process of converting glucose into pyruvate and generating small amounts of ATP (energy) and NADH (reducing power). It is a central pathway that produces important precursor metabolites: six-carbon compounds of glucose-6P and fructose-6P and three-carbon compounds of glycerone-P, glyceraldehyde-3P, glycerate-3P, phosphoenolpyruvate, and pyruvate. Acetyl-CoA, another important precursor metabolite, is produced by oxidative decarboxylation of pyruvate. When the enzyme genes of this pathway are examined in completely sequenced genomes, the reaction steps of three-carbon compounds from glycerone-P to pyruvate form a conserved core module, which is found in almost all organisms and which sometimes contains operon structures in bacterial genomes. Gluconeogenesis is a synthesis pathway of glucose from noncarbohydrate precursors. It is essentially a reversal of glycolysis with minor variations of alternative paths.

Glycolysis (Embden-Meyerhof pathway), glucose => pyruvate (module M00001, complete in this genome):
Step 1: alpha-D-Glucose => alpha-D-Glucose 6-phosphate. ATP + alpha-D-Glucose <=> ADP + alpha-D-Glucose 6-phosphate (R01786, EC 2.7.1.2). Catalysed by glucokinase: GYMC10_0179, GYMC10_1396, GYMC10_3930.
Step 2: alpha-D-Glucose 6-phosphate <=> D-Fructose 6-phosphate (R13199, EC 5.3.1.9). Catalysed by glucose-6-phosphate isomerase: GYMC10_5209.
Step 3: D-Fructose 6-phosphate => D-Fructose 1,6-bisphosphate. ATP + D-Fructose 6-phosphate <=> ADP + D-Fructose 1,6-bisphosphate (R00756, EC 2.7.1.11). Catalysed by 6-phosphofructokinase 1: GYMC10_4612.
Step 4: D-Fructose 1,6-bisphosphate <=> Glycerone phosphate + D-Glyceraldehyde 3-phosphate (R01068, EC 4.1.2.13). Catalysed by fructose-bisphosphate aldolase, class II: GYMC10_0127.
Step 5: Glycerone phosphate <=> D-Glyceraldehyde 3-phosphate. D-Glyceraldehyde 3-phosphate <=> Glycerone phosphate (R01015, EC 5.3.1.1). Catalysed by triosephosphate isomerase (TIM): GYMC10_0200.
Step 6: D-Glyceraldehyde 3-phosphate <=> 3-Phospho-D-glyceroyl phosphate. D-Glyceraldehyde 3-phosphate + Orthophosphate + NAD+ <=> 3-Phospho-D-glyceroyl phosphate + NADH + H+ (R01061, EC 1.2.1.12). Catalysed by glyceraldehyde 3-phosphate dehydrogenase (phosphorylating): GYMC10_0198.
Step 7: 3-Phospho-D-glyceroyl phosphate <=> 3-Phospho-D-glycerate. ATP + 3-Phospho-D-glycerate <=> ADP + 3-Phospho-D-glyceroyl phosphate (R01512, EC 2.7.2.3). Catalysed by phosphoglycerate kinase: GYMC10_0199.
Step 8: 3-Phospho-D-glycerate <=> 2-Phospho-D-glycerate. 2-Phospho-D-glycerate <=> 3-Phospho-D-glycerate (R01518, EC 5.4.2.11, 5.4.2.12). Catalysed by 2,3-bisphosphoglycerate-dependent phosphoglycerate mutase: GYMC10_1110, GYMC10_3623, GYMC10_4310; 2,3-bisphosphoglycerate-independent phosphoglycerate mutase: GYMC10_0201.
Step 9: 2-Phospho-D-glycerate <=> Phosphoenolpyruvate. 2-Phospho-D-glycerate <=> Phosphoenolpyruvate + H2O (R00658, EC 4.2.1.11). Catalysed by enolase 1/2/3: GYMC10_0202.
Step 10: Phosphoenolpyruvate => Pyruvate. ATP + Pyruvate <=> ADP + Phosphoenolpyruvate (R00200, EC 2.7.1.40). Catalysed by pyruvate kinase: GYMC10_1150, GYMC10_4932.

Pyruvate oxidation, pyruvate => acetyl-CoA (module M00307, complete in this genome):
Step 1: Pyruvate + Thiamin diphosphate => 2-(alpha-Hydroxyethyl)thiamine diphosphate. Pyruvate + Thiamin diphosphate <=> 2-(alpha-Hydroxyethyl)thiamine diphosphate + CO2 (R00014, EC 1.2.4.1). Catalysed by pyruvate dehydrogenase E1 component subunit alpha: GYMC10_2401; pyruvate dehydrogenase E1 component subunit beta: GYMC10_2402.
Step 2: 2-(alpha-Hydroxyethyl)thiamine diphosphate + Enzyme N6-(lipoyl)lysine <=> [Dihydrolipoyllysine-residue acetyltransferase] S-acetyldihydrolipoyllysine + Thiamin diphosphate (R03270, EC 1.2.4.1). Catalysed by pyruvate dehydrogenase E1 component subunit alpha: GYMC10_2401; pyruvate dehydrogenase E1 component subunit beta: GYMC10_2402.
Step 3: [Dihydrolipoyllysine-residue acetyltransferase] S-acetyldihydrolipoyllysine <=> Acetyl-CoA + Enzyme N6-(dihydrolipoyl)lysine. Acetyl-CoA + Enzyme N6-(dihydrolipoyl)lysine <=> CoA + [Dihydrolipoyllysine-residue acetyltransferase] S-acetyldihydrolipoyllysine (R02569, EC 2.3.1.12). Catalysed by pyruvate dehydrogenase E2 component (dihydrolipoyllysine-residue acetyltransferase): GYMC10_2403.
  Alternative to steps 1-3: Pyruvate => Acetyl-CoA. Pyruvate + CoA + NAD+ <=> Acetyl-CoA + CO2 + NADH + H+ (R00209, EC 1.2.1.104). Catalysed by pyruvate dehydrogenase E1 component subunit alpha: GYMC10_2401; pyruvate dehydrogenase E1 component subunit beta: GYMC10_2402; dihydrolipoyl dehydrogenase: GYMC10_2124, GYMC10_2404; pyruvate dehydrogenase E2 component (dihydrolipoyllysine-residue acetyltransferase): GYMC10_2403. Alternatively: 2 Reduced ferredoxin + Acetyl-CoA + CO2 + 2 H+ <=> 2 Oxidized ferredoxin + Pyruvate + CoA (R01196, EC 1.2.7.1). Catalysed by pyruvate ferredoxin oxidoreductase alpha subunit: GYMC10_1001; pyruvate ferredoxin oxidoreductase gamma subunit: GYMC10_1000.
Step 4: Enzyme N6-(dihydrolipoyl)lysine <=> Enzyme N6-(lipoyl)lysine. Enzyme N6-(dihydrolipoyl)lysine + NAD+ <=> Enzyme N6-(lipoyl)lysine + NADH + H+ (R07618, EC 1.8.1.4). Catalysed by dihydrolipoyl dehydrogenase: GYMC10_2124, GYMC10_2404.

Further reactions:
  D-Fructose 1,6-bisphosphate => D-Fructose 6-phosphate. D-Fructose 1,6-bisphosphate + H2O <=> D-Fructose 6-phosphate + Orthophosphate (R00762, EC 3.1.3.11). Catalysed by fructose-1,6-bisphosphatase II: GYMC10_5059.
  alpha-D-Glucose <=> beta-D-Glucose (R01602, EC 5.1.3.3). Catalysed by aldose 1-epimerase: GYMC10_1294, GYMC10_4289, GYMC10_4785, GYMC10_5484.
  beta-D-Glucose => beta-D-Glucose 6-phosphate. ATP + beta-D-Glucose <=> ADP + beta-D-Glucose 6-phosphate (R01600, EC 2.7.1.2). Catalysed by glucokinase: GYMC10_0179, GYMC10_1396, GYMC10_3930.
  alpha-D-Glucose 6-phosphate <=> beta-D-Glucose 6-phosphate (R02739, EC 5.3.1.9). Catalysed by glucose-6-phosphate isomerase: GYMC10_5209.
  alpha-D-Glucose 6-phosphate <=> beta-D-Fructose 6-phosphate (R02740, EC 5.3.1.9). Catalysed by glucose-6-phosphate isomerase: GYMC10_5209.
  Acetate => Acetyl-CoA. ATP + Acetate + CoA <=> AMP + Diphosphate + Acetyl-CoA (R00235, EC 6.2.1.1). Catalysed by acetyl-CoA synthetase: GYMC10_1919.
  Acetaldehyde <=> Acetate. Acetaldehyde + NAD+ + H2O <=> Acetate + NADH + H+ (R00710, EC 1.2.1.3). Catalysed by aldehyde dehydrogenase (NAD+): GYMC10_5434.
  (S)-Lactate <=> Pyruvate. (S)-Lactate + NAD+ <=> Pyruvate + NADH + H+ (R00703, EC 1.1.1.27). Catalysed by L-lactate dehydrogenase: GYMC10_3602.
  Ethanol <=> Acetaldehyde. Ethanol + NADP+ <=> Acetaldehyde + NADPH + H+ (R00746, EC 1.1.1.2). Catalysed by alcohol dehydrogenase (NADP+): GYMC10_3458.
  Ethanol <=> Acetaldehyde. Ethanol + NAD+ <=> Acetaldehyde + NADH + H+ (R00754, EC 1.1.1.1). Catalysed by S-(hydroxymethyl)glutathione dehydrogenase / alcohol dehydrogenase: GYMC10_2482, GYMC10_4710; acetaldehyde dehydrogenase / alcohol dehydrogenase: GYMC10_2063.
  D-Glucose 1-phosphate => alpha-D-Glucose. D-Glucose 1-phosphate + H2O <=> alpha-D-Glucose + Orthophosphate (R00947, EC 3.1.3.10). Catalysed by glucose-1-phosphatase: GYMC10_3769.
  D-Glucose 1-phosphate <=> alpha-D-Glucose 6-phosphate (R00959, EC 5.4.2.2). Catalysed by phosphoglucomutase: GYMC10_0581, GYMC10_5894.
  D-Glucose => alpha-D-Glucose 6-phosphate. Protein N(pi)-phospho-L-histidine + D-Glucose <=> Protein histidine + alpha-D-Glucose 6-phosphate (R02738, EC 2.7.1.199). Catalysed by sugar PTS system EIIA component: GYMC10_4038; glucose PTS system EIICBA or EIICB component: GYMC10_1623, GYMC10_1911.
  Salicin => Salicin 6-phosphate. Protein N(pi)-phospho-L-histidine + Salicin <=> Protein histidine + Salicin 6-phosphate (R04394, EC 2.7.1.-). Catalysed by sugar PTS system EIIA component: GYMC10_4038.
  Salicin 6-phosphate => beta-D-Glucose 6-phosphate. Salicin 6-phosphate + H2O <=> Salicyl alcohol + beta-D-Glucose 6-phosphate (R05134, EC 3.2.1.86). Catalysed by 6-phospho-beta-glucosidase: GYMC10_5020, GYMC10_6106.
  Arbutin => Arbutin 6-phosphate. Protein N(pi)-phospho-L-histidine + Arbutin <=> Protein histidine + Arbutin 6-phosphate (R05132, EC 2.7.1.-). Catalysed by sugar PTS system EIIA component: GYMC10_4038.
  Arbutin 6-phosphate => beta-D-Glucose 6-phosphate. Arbutin 6-phosphate + H2O <=> Hydroquinone + beta-D-Glucose 6-phosphate (R05133, EC 3.2.1.86). Catalysed by 6-phospho-beta-glucosidase: GYMC10_5020, GYMC10_6106.

Modules complete in this genome:
  Glycolysis, core module involving three-carbon compounds (M00002)
  Glycolysis (Embden-Meyerhof pathway), glucose => pyruvate (M00001)
  Pyruvate oxidation, pyruvate => acetyl-CoA (M00307)
